Reactions with no subsystem in Escherichia coli (genome 562.13754) (part 1 of 5)
Subsystem of BiGGr 562_13754, a genome-scale metabolic model of Escherichia coli (genome 562.13754). It holds 579 reactions and 260 genes.

1. Glycogen synthase (ADPGlc) (__Ecoli_panGEMs__GLCS1)
   ADP alpha-D-glucoside(2-) → ADP(3-) + Glycogen + hydron  (cytosol)
   Genes: FLPILCDE_03827

2. Glycogen phosphorylase (__Ecoli_panGEMs__GLCP)
   Glycogen + phosphate → D-glucopyranose 1-phosphate(2-)  (cytosol)
   Genes: FLPILCDE_03826 or FLPILCDE_03816

3. Maltodextrin phosphorylase (maltoheptaose) (__Ecoli_panGEMs__MLTP3)
   Maltoheptaose + phosphate ⇌ D-glucopyranose 1-phosphate(2-) + Maltohexaose  (cytosol)
   Genes: FLPILCDE_03816

4. Maltodextrin phosphorylase (maltohexaose) (__Ecoli_panGEMs__MLTP2)
   Maltohexaose + phosphate ⇌ D-glucopyranose 1-phosphate(2-) + Maltopentaose  (cytosol)
   Genes: FLPILCDE_03816

5. Maltodextrin glucosidase (maltopentaose) (__Ecoli_panGEMs__MLTG3)
   H2O + Maltopentaose → D-glucopyranose + Maltotetraose  (cytosol)
   Genes: FLPILCDE_00751

6. Maltodextrin glucosidase (maltotetraose) (__Ecoli_panGEMs__MLTG2)
   H2O + Maltotetraose → D-glucopyranose + Maltotriose  (cytosol)
   Genes: FLPILCDE_00751

7. Maltodextrin glucosidase (maltotriose) (__Ecoli_panGEMs__MLTG1)
   H2O + Maltotriose → D-glucopyranose + maltose  (cytosol)
   Genes: FLPILCDE_00751

8. Amylomaltase (maltopentaose) (__Ecoli_panGEMs__AMALT3)
   maltose + Maltopentaose → D-glucopyranose + Maltohexaose  (cytosol)
   Genes: FLPILCDE_03815

9. Maltodextrin glucosidase (maltohexaose) (__Ecoli_panGEMs__MLTG4)
   H2O + Maltohexaose → D-glucopyranose + Maltopentaose  (cytosol)
   Genes: FLPILCDE_00751

10. Maltodextrin phosphorylase (maltopentaose) (__Ecoli_panGEMs__MLTP1)
   Maltopentaose + phosphate ⇌ D-glucopyranose 1-phosphate(2-) + Maltotetraose  (cytosol)
   Genes: FLPILCDE_03816

11. Amylomaltase (maltotetraose) (__Ecoli_panGEMs__AMALT2)
   maltose + Maltotetraose → D-glucopyranose + Maltopentaose  (cytosol)
   Genes: FLPILCDE_03815

12. Amylomaltase (maltohexaose) (__Ecoli_panGEMs__AMALT4)
   maltose + Maltohexaose → D-glucopyranose + Maltoheptaose  (cytosol)
   Genes: FLPILCDE_03815

13. Maltodextrin glucosidase (maltoheptaose) (__Ecoli_panGEMs__MLTG5)
   H2O + Maltoheptaose → D-glucopyranose + Maltohexaose  (cytosol)
   Genes: FLPILCDE_00751

14. Amylomaltase (maltotriose) (__Ecoli_panGEMs__AMALT1)
   maltose + Maltotriose → D-glucopyranose + Maltotetraose  (cytosol)
   Genes: FLPILCDE_03815

15. 1,4-alpha-glucan branching enzyme (glycogen -> bglycogen) (__Ecoli_panGEMs__GLBRAN2)
   Glycogen → Branching glycogen  (cytosol)
   Genes: FLPILCDE_03830

16. Glycogen phosphorylase (__Ecoli_panGEMs__GLCP2)
   Branching glycogen + phosphate → D-glucopyranose 1-phosphate(2-)  (cytosol)
   Genes: FLPILCDE_03816 or FLPILCDE_03826

17. 1,4-alpha-glucan branching enzyme (glycogen -> bglycogen) (__Ecoli_panGEMs__GLBRAN2:2)
   Branching glycogen → Glycogen  (cytosol)
   Genes: FLPILCDE_03829

18. Biomass reaction (__Ecoli_panGEMs__BIOMASS_Ec_iML1515_WT_75p37M)
   0.000223 (6R)-10-formyltetrahydrofolate(2-) [cytosol] + 0.000223 2-demethylmenaquinol-8 [cytosol] + 2.5e-05 di-mu-sulfido-diiron(2+) [cytosol] + 0.000248 tetra-mu3-sulfido-tetrairon(2+) [cytosol] + 0.000223 5-Methyltetrahydrofolate [cytosol] + 0.000279 acetyl-CoA(4-) [cytosol] + 0.000223 cobamamide [cytosol] + 0.499149 L-alanine [cytosol] + 0.000223 (S)-S-adenosyl-L-methionine [cytosol] + 0.28742 L-argininium(1+) [cytosol] + 0.234232 L-asparagine [cytosol] + 0.234232 L-aspartate(1-) [cytosol] + 75.5522 ATP(4-) [cytosol] + 2e-06 biotinate [cytosol] + 0.004952 calcium(2+) [cytosol] + 0.000223 chorismate(2-) [cytosol] + 0.004952 chloride [cytosol] + 0.002944 Cardiolipin (tetrahexadecanoyl, n-C16:0) [periplasm] + 0.00229 Cardiolipin (tetrahexadec-9-enoyl, n-C16:1) [periplasm] + 0.00118 Cardiolipin (tetraoctadec-11-enoyl, n-C18:1) [periplasm] + 0.000168 coenzyme A(4-) [cytosol] + 2.4e-05 cobalt(2+) [cytosol] + 0.008151 Core oligosaccharide lipid A [extracellular space] + 0.129799 CTP(4-) [cytosol] + 0.000674 copper(2+) [cytosol] + 0.088988 L-cysteine zwitterion [cytosol] + 0.024805 dATP(4-) [cytosol] + 0.025612 dCTP(4-) [cytosol] + 0.025612 dGTP(4-) [cytosol] + 0.024805 dTTP(4-) [cytosol] + 0.000223 enterobactin [cytosol] + 0.000223 FAD [cytosol] + 0.006388 iron(2+) [cytosol] + 0.007428 iron(3+) [cytosol] + 0.255712 L-glutamine [cytosol] + 0.255712 L-glutamate(1-) [cytosol] + 0.595297 glycine [cytosol] + 0.154187 Glycogen [cytosol] + 0.000223 glutathionate(1-) [cytosol] + 0.209121 GTP(4-) [cytosol] + 70.0288 H2O [cytosol] + 0.000223 ferroheme o(2-) [cytosol] + 0.092056 L-histidine zwitterion [cytosol] + 0.282306 L-isoleucine zwitterion [cytosol] + 0.18569 potassium(1+) [cytosol] + 0.437778 L-leucine zwitterion [cytosol] + 3e-06 Lipoate (protein bound) [cytosol] + 0.333448 L-lysinium(1+) [cytosol] + 3.1e-05 malonyl-CoA(5-) [cytosol] + 0.149336 L-methionine [cytosol] + 0.008253 magnesium(2+) [cytosol] + 0.000223 (6R)-5,10-methylenetetrahydrofolate(2-) [cytosol] + 0.000658 manganese(2+) [cytosol] + 7e-06 molybdate [cytosol] + 7e-06 Molybdopterin cytosine dinucleotide [cytosol] + 7e-06 Molybdopterin guanine dinucleotide [cytosol] + 0.000223 menaquinol-8 [cytosol] + 0.001345 Two linked disacharide tripeptide murein units (uncrosslinked, middle of chain) [periplasm] + 0.000605 Two disacharide linked murein units, tripeptide crosslinked tetrapeptide (A2pm->D-ala) (middle of chain) [periplasm] + 0.005381 Two linked disacharide tetrapeptide murein units (uncrosslinked, middle of chain) [periplasm] + 0.005448 Two disacharide linked murein units, tetrapeptide corsslinked tetrapeptide (A2pm->D-ala) (middle of chain) [periplasm] + 0.000673 Three disacharide linked murein units (tetrapeptide crosslinked tetrapeptide (A2pm->D-ala) & tetrapeptide corsslinked tetrapeptide (A2pm->D-ala)) (middle of chain) [periplasm] + 0.001787 NAD(1-) [cytosol] + 4.5e-05 NADH(2-) [cytosol] + 0.000112 NADP(3-) [cytosol] + 0.000335 NADPH(4-) [cytosol] + 0.012379 ammonium [cytosol] + 0.000307 nickel(2+) [cytosol] + 0.044164 1,2-dihexadecanoyl-sn-glycero-3-phosphoethanolamine zwitterion [periplasm] + 0.03435 Phosphatidylethanolamine (dihexadec-9enoyl, n-C16:1) [periplasm] + 0.017704 Phosphatidylethanolamine (dioctadec-11-enoyl, n-C18:1) [periplasm] + 0.010599 Phosphatidylglycerol (dihexadecanoyl, n-C16:0) [periplasm] + 0.008244 Phosphatidylglycerol (dihexadec-9-enoyl, n-C16:1) [periplasm] + 0.004249 Phosphatidylglycerol (dioctadec-11-enoyl, n-C18:1) [periplasm] + 0.180021 L-phenylalanine zwitterion [cytosol] + 0.000223 ferroheme b(2-) [cytosol] + 0.214798 L-proline [cytosol] + 0.03327 1,4-butanediammonium [cytosol] + 0.000223 pyridoxal 5'-phosphate(2-) [cytosol] + 0.000223 ubiquinol-8 [cytosol] + 0.000223 riboflavin [cytosol] + 0.209684 L-serine [cytosol] + 0.000223 siroheme(8-) [cytosol] + 0.004126 sulfate [cytosol] + 0.006744 spermidine(3+) [cytosol] + 9.8e-05 succinyl-CoA(5-) [cytosol] + 0.000223 (6S)-5,6,7,8-tetrahydrofolate(2-) [cytosol] + 0.000223 thiamine(1+) diphosphate(3-) [cytosol] + 0.246506 L-threonine zwitterion [cytosol] + 0.055234 L-tryptophan zwitterion [cytosol] + 0.133993 L-tyrosine [cytosol] + 5.5e-05 ditrans,polycis-undecaprenyl diphosphate(3-) [cytosol] + 0.140101 UTP(4-) [cytosol] + 0.411184 L-valine zwitterion [cytosol] + 0.000324 zinc(2+) [cytosol] → 75.3772 ADP(3-) [cytosol] + 75.3772 hydron [cytosol] + 75.3732 phosphate [cytosol] + 0.749831 diphosphate(3-) [cytosol]

19. Ribonucleoside-diphosphate reductase (ADP) (__Ecoli_panGEMs__RNDR1)
   ADP(3-) + Reduced thioredoxin → dADP(3-) + H2O + Oxidized thioredoxin  (cytosol)
   Genes: (FLPILCDE_02987 and FLPILCDE_02655 and FLPILCDE_02656) or (FLPILCDE_04186 and FLPILCDE_02655 and FLPILCDE_02656)

20. Thioredoxin reductase (NADPH) (__Ecoli_panGEMs__TRDR)
   hydron + NADPH(4-) + Oxidized thioredoxin → NADP(3-) + Reduced thioredoxin  (cytosol)
   Genes: (FLPILCDE_01295 and FLPILCDE_04186) or (FLPILCDE_02987 and FLPILCDE_01295)

21. Ribonucleoside-diphosphate reductase (CDP) (__Ecoli_panGEMs__RNDR3)
   CDP(3-) + Reduced thioredoxin → dCDP(3-) + H2O + Oxidized thioredoxin  (cytosol)
   Genes: (FLPILCDE_04186 and FLPILCDE_02655 and FLPILCDE_02656) or (FLPILCDE_02987 and FLPILCDE_02655 and FLPILCDE_02656)

22. Ribonucleoside-diphosphate reductase (UDP) (__Ecoli_panGEMs__RNDR4)
   Reduced thioredoxin + UDP(3-) → dUDP(3-) + H2O + Oxidized thioredoxin  (cytosol)
   Genes: (FLPILCDE_04186 and FLPILCDE_02655 and FLPILCDE_02656) or (FLPILCDE_02655 and FLPILCDE_02656 and FLPILCDE_02987)

23. Phosphoadenylyl-sulfate reductase (thioredoxin) (__Ecoli_panGEMs__PAPSR)
   3'-phosphonato-5'-adenylyl sulfate(4-) + Reduced thioredoxin → 2 hydron + adenosine 3',5'-bismonophosphate(4-) + sulfite + Oxidized thioredoxin  (cytosol)
   Genes: (FLPILCDE_02987 and FLPILCDE_03136) or (FLPILCDE_04186 and FLPILCDE_03136)

24. FMN adenylyltransferase (__Ecoli_panGEMs__FMNAT)
   ATP(4-) + FMN + hydron → FAD + diphosphate(3-)  (cytosol)
   Genes: FLPILCDE_00381

25. Glutamyl-tRNA reductase (__Ecoli_panGEMs__GLUTRR)
   L-Glutamyl-tRNA(Glu) + hydron + NADPH(4-) → (S)-4-amino-5-oxopentanoic acid + NADP(3-) + TRNA (Glu)  (cytosol)
   Genes: FLPILCDE_01593

26. Glutamyl-tRNA synthetase (__Ecoli_panGEMs__GLUTRS)
   ATP(4-) + L-glutamate(1-) + TRNA (Glu) → adenosine 5'-monophosphate(2-) + L-Glutamyl-tRNA(Glu) + diphosphate(3-)  (cytosol)
   Genes: FLPILCDE_02810

27. glutamate dehydrogenase (NADP) (GLUDy_1)
   L-glutamate(1-) + H2O + NADP(3-) ⇌ 2-oxoglutarate(2-) + hydron + NADPH(4-) + ammonium  (cytosol)
   Genes: FLPILCDE_02156 or (FLPILCDE_03610 and FLPILCDE_03609)

28. Beta-ketoacyl-ACP synthase (__Ecoli_panGEMs__KAS14)
   Acetyl-ACP + hydron + Malonyl-[acyl-carrier protein] → Acyl carrier protein + Acetoacetyl-ACP + CO2  (cytosol)
   Genes: FLPILCDE_02751 or FLPILCDE_01499

29. Acyl-[acyl-carrier-protein] synthetase (n-C14:0) (__Ecoli_panGEMs__AACPS1)
   Acyl carrier protein + ATP(4-) + tetradecanoate → adenosine 5'-monophosphate(2-) + Myristoyl-ACP (n-C14:0ACP) + diphosphate(3-)  (cytosol)
   Genes: FLPILCDE_01498 and FLPILCDE_03213

30. Endotoxin Synthesis (myristoyl transferase) (__Ecoli_panGEMs__EDTXS2)
   KDO(2)-lipid IV(A) with laurate + Myristoyl-ACP (n-C14:0ACP) → Acyl carrier protein + (Kdo)2-lipid A(6-) (E. coli)  (cytosol)
   Genes: FLPILCDE_02254

31. Malonyl-CoA-ACP transacylase (__Ecoli_panGEMs__MCOATA)
   Acyl carrier protein + malonyl-CoA(5-) ⇌ coenzyme A(4-) + Malonyl-[acyl-carrier protein]  (cytosol)
   Genes: FLPILCDE_01498 and FLPILCDE_01496

32. Malonyl-ACP decarboxylase (__Ecoli_panGEMs__MACPD)
   hydron + Malonyl-[acyl-carrier protein] → Acetyl-ACP + CO2  (cytosol)
   Genes: FLPILCDE_02751

33. Acetyl-CoA ACP transacylase (__Ecoli_panGEMs__ACOATA)
   Acyl carrier protein + acetyl-CoA(4-) ⇌ Acetyl-ACP + coenzyme A(4-)  (cytosol)
   Genes: FLPILCDE_01498 and FLPILCDE_01495

34. Acyl-carrier protein synthase (__Ecoli_panGEMs__ACPS1)
   Apoprotein + coenzyme A(4-) → Acyl carrier protein + hydron + adenosine 3',5'-bismonophosphate(4-)  (cytosol)
   Genes: FLPILCDE_02968 or FLPILCDE_03871

35. Acyl-[acyl-carrier-protein] synthetase  (n-C14:1) (__Ecoli_panGEMs__AACPS2)
   Acyl carrier protein + ATP(4-) + myristoleate → adenosine 5'-monophosphate(2-) + diphosphate(3-) + Cis-tetradec-7-enoyl-[acyl-carrier protein] (n-C14:1)  (cytosol)
   Genes: FLPILCDE_01498 and FLPILCDE_03213

36. 3-oxoacyl-[acyl-carrier-protein] synthase (n-C16:1) (__Ecoli_panGEMs__3OAS161)
   hydron + Malonyl-[acyl-carrier protein] + Cis-tetradec-7-enoyl-[acyl-carrier protein] (n-C14:1) → 3-oxo-cis-palm-9-eoyl-[acyl-carrier protein] + Acyl carrier protein + CO2  (cytosol)
   Genes: FLPILCDE_02751

37. 3-oxoacyl-[acyl-carrier-protein] reductase (n-C16:1) (__Ecoli_panGEMs__3OAR161)
   3-oxo-cis-palm-9-eoyl-[acyl-carrier protein] + hydron + NADPH(4-) → (R)-3-hydroxy-cis-palm-9-eoyl-[acyl-carrier protein] + NADP(3-)  (cytosol)
   Genes: FLPILCDE_01497

38. 3-hydroxyacyl-[acyl-carrier-protein] dehydratase (n-C16:1) (__Ecoli_panGEMs__3HAD161)
   (R)-3-hydroxy-cis-palm-9-eoyl-[acyl-carrier protein] → H2O + Trans-3-cis-9-palmitoleoyl-[acyl-carrier protein]  (cytosol)
   Genes: FLPILCDE_01362 or FLPILCDE_00533

39. Enoyl-[acyl-carrier-protein] reductase (NADH) (n-C16:1) (__Ecoli_panGEMs__EAR161x)
   hydron + NADH(2-) + Trans-3-cis-9-palmitoleoyl-[acyl-carrier protein] → Cis-hexadec-9-enoyl-[acyl-carrier protein] (n-C16:1) + NAD(1-)  (cytosol)
   Genes: FLPILCDE_01689

40. Endotoxin Synthesis (palmitoleoyl ACP) (__Ecoli_panGEMs__EDTXS3)
   Cis-hexadec-9-enoyl-[acyl-carrier protein] (n-C16:1) + (KDO)2-lipid IVA(6-) → Acyl carrier protein + KDO(2)-lipid IV(A) with palmitoleoyl  (cytosol)
   Genes: FLPILCDE_02790

41. Acyl-[acyl-carrier-protein] synthetase  (n-C16:0) (__Ecoli_panGEMs__AACPS3)
   Acyl carrier protein + ATP(4-) + hexadecanoate → adenosine 5'-monophosphate(2-) + Palmitoyl-ACP (n-C16:0ACP) + diphosphate(3-)  (cytosol)
   Genes: FLPILCDE_01498 and FLPILCDE_03213

42. Glycerol-3-phosphate acyltransferase (C16:0) (__Ecoli_panGEMs__G3PAT160)
   sn-glycerol 3-phosphate(2-) + Palmitoyl-ACP (n-C16:0ACP) → 1-palmitoyl-sn-glycerol 3-phosphate(2-) + Acyl carrier protein  (cytosol)
   Genes: FLPILCDE_01498 and FLPILCDE_00034

43. 1-hexadecanoyl-sn-glycerol 3-phosphate O-acyltransferase (n-C16:0) (__Ecoli_panGEMs__AGPAT160)
   1-palmitoyl-sn-glycerol 3-phosphate(2-) + Palmitoyl-ACP (n-C16:0ACP) → Acyl carrier protein + 1,2-dihexadecanoyl-sn-glycerol-3-phosphate(2-)  (cytosol)
   Genes: FLPILCDE_03420

44. Acyl-[acyl-carrier-protein] synthetase  (n-C16:1) (__Ecoli_panGEMs__AACPS4)
   Acyl carrier protein + ATP(4-) + palmitoleate → adenosine 5'-monophosphate(2-) + Cis-hexadec-9-enoyl-[acyl-carrier protein] (n-C16:1) + diphosphate(3-)  (cytosol)
   Genes: FLPILCDE_03213 and FLPILCDE_01498

45. 3-oxoacyl-[acyl-carrier-protein] synthase (n-C18:1) (__Ecoli_panGEMs__3OAS181)
   hydron + Cis-hexadec-9-enoyl-[acyl-carrier protein] (n-C16:1) + Malonyl-[acyl-carrier protein] → 3-oxo-cis-vacc-11-enoyl-[acyl-carrier protein] + Acyl carrier protein + CO2  (cytosol)
   Genes: FLPILCDE_01499

46. 3-oxoacyl-[acyl-carrier-protein] reductase (n-C18:1) (__Ecoli_panGEMs__3OAR181)
   3-oxo-cis-vacc-11-enoyl-[acyl-carrier protein] + hydron + NADPH(4-) → (R)-3-hydroxy-cis-vacc-11-enoyl-[acyl-carrier protein] + NADP(3-)  (cytosol)
   Genes: FLPILCDE_01497

47. 3-hydroxyacyl-[acyl-carrier-protein] dehydratase (n-C18:1) (__Ecoli_panGEMs__3HAD181)
   (R)-3-hydroxy-cis-vacc-11-enoyl-[acyl-carrier protein] → H2O + Trans-3-cis-11-vacceoyl-[acyl-carrier protein]  (cytosol)
   Genes: FLPILCDE_01362 or FLPILCDE_00533

48. Enoyl-[acyl-carrier-protein] reductase (NADH) (n-C18:1) (__Ecoli_panGEMs__EAR181x)
   hydron + NADH(2-) + Trans-3-cis-11-vacceoyl-[acyl-carrier protein] → NAD(1-) + Cis-octadec-11-enoyl-[acyl-carrier protein] (n-C18:1)  (cytosol)
   Genes: FLPILCDE_01689

49. Glycerol-3-phosphate acyltransferase (C18:1) (__Ecoli_panGEMs__G3PAT181)
   sn-glycerol 3-phosphate(2-) + Cis-octadec-11-enoyl-[acyl-carrier protein] (n-C18:1) → 1-octadec-11-enoyl-sn-glycerol 3-phosphate + Acyl carrier protein  (cytosol)
   Genes: FLPILCDE_01498 and FLPILCDE_00034

50. 1-octadec-7-enoyl-sn-glycerol 3-phosphate O-acyltransferase (n-C18:1) (__Ecoli_panGEMs__AGPAT181)
   1-octadec-11-enoyl-sn-glycerol 3-phosphate + Cis-octadec-11-enoyl-[acyl-carrier protein] (n-C18:1) → Acyl carrier protein + 1,2-dioctadec-11-enoyl-sn-glycerol 3-phosphate  (cytosol)
   Genes: FLPILCDE_03420

51. UDP-N-acetylglucosamine acyltransferase (__Ecoli_panGEMs__UAGAAT)
   (R)-3-Hydroxytetradecanoyl-[acyl-carrier protein] + UDP-N-acetyl-alpha-D-glucosamine(2-) ⇌ Acyl carrier protein + UDP-3-O-[(3R)-3-hydroxytetradecanoyl]-N-acetylglucosamine(2-)  (cytosol)
   Genes: FLPILCDE_01498 and FLPILCDE_00534

52. Acyl-[acyl-carrier-protein] synthetase  (n-C18:1) (__Ecoli_panGEMs__AACPS5)
   Acyl carrier protein + ATP(4-) + oleate → adenosine 5'-monophosphate(2-) + Cis-octadec-11-enoyl-[acyl-carrier protein] (n-C18:1) + diphosphate(3-)  (cytosol)
   Genes: FLPILCDE_01498 and FLPILCDE_03213

53. Acyl-(acyl carrier protein):phosphate acyltransferase (C18:1) (__Ecoli_panGEMs__ACPPAT181)
   hydron + Cis-octadec-11-enoyl-[acyl-carrier protein] (n-C18:1) + phosphate → Acyl carrier protein + Octadecanoyl-phosphate (n-C18:1)  (cytosol)
   Genes: FLPILCDE_01498 and FLPILCDE_01494

54. Acyl-[acyl-carrier-protein] synthetase  (n-C10:0) (__Ecoli_panGEMs__AACPS8)
   Acyl carrier protein + ATP(4-) + decanoate → adenosine 5'-monophosphate(2-) + Decanoyl-ACP (n-C10:0ACP) + diphosphate(3-)  (cytosol)
   Genes: FLPILCDE_01498 and FLPILCDE_03213

55. 3-oxoacyl-[acyl-carrier-protein] synthase (n-C12:0) (__Ecoli_panGEMs__3OAS120)
   Decanoyl-ACP (n-C10:0ACP) + hydron + Malonyl-[acyl-carrier protein] → 3-Oxododecanoyl-[acyl-carrier protein] + Acyl carrier protein + CO2  (cytosol)
   Genes: FLPILCDE_01499 or FLPILCDE_02751

56. 3-oxoacyl-[acyl-carrier-protein] reductase (n-C12:0) (__Ecoli_panGEMs__3OAR120)
   3-Oxododecanoyl-[acyl-carrier protein] + hydron + NADPH(4-) ⇌ (R)-3-Hydroxydodecanoyl-[acyl-carrier protein] + NADP(3-)  (cytosol)
   Genes: FLPILCDE_01497

57. 3-hydroxyacyl-[acyl-carrier-protein] dehydratase (n-C12:0) (__Ecoli_panGEMs__3HAD120)
   (R)-3-Hydroxydodecanoyl-[acyl-carrier protein] → H2O + Trans-Dodec-2-enoyl-[acyl-carrier protein]  (cytosol)
   Genes: FLPILCDE_00533 or FLPILCDE_01362

58. Enoyl-[acyl-carrier-protein] reductase (NADPH) (n-C12:0) (__Ecoli_panGEMs__EAR120y)
   hydron + NADPH(4-) + Trans-Dodec-2-enoyl-[acyl-carrier protein] → Dodecanoyl-ACP (n-C12:0ACP) + NADP(3-)  (cytosol)
   Genes: FLPILCDE_01689

59. Endotoxin Synthesis (lauroyl transferase) (__Ecoli_panGEMs__EDTXS1)
   Dodecanoyl-ACP (n-C12:0ACP) + (KDO)2-lipid IVA(6-) → Acyl carrier protein + KDO(2)-lipid IV(A) with laurate  (cytosol)
   Genes: FLPILCDE_01459

60. Acyl-[acyl-carrier-protein] synthetase  (n-C8:0) (__Ecoli_panGEMs__AACPS9)
   Acyl carrier protein + ATP(4-) + octanoate → adenosine 5'-monophosphate(2-) + Octanoyl-ACP (n-C8:0ACP) + diphosphate(3-)  (cytosol)
   Genes: FLPILCDE_01498 and FLPILCDE_03213

61. 3-oxoacyl-[acyl-carrier-protein] synthase (n-C10:0) (__Ecoli_panGEMs__3OAS100)
   hydron + Malonyl-[acyl-carrier protein] + Octanoyl-ACP (n-C8:0ACP) → 3-Oxodecanoyl-[acyl-carrier protein] + Acyl carrier protein + CO2  (cytosol)
   Genes: FLPILCDE_02751 or FLPILCDE_01499

62. 3-oxoacyl-[acyl-carrier-protein] reductase (n-C10:0) (__Ecoli_panGEMs__3OAR100)
   3-Oxodecanoyl-[acyl-carrier protein] + hydron + NADPH(4-) ⇌ (R)-3-Hydroxydecanoyl-[acyl-carrier protein] + NADP(3-)  (cytosol)
   Genes: FLPILCDE_01497

63. 3-hydroxyacyl-[acyl-carrier-protein] dehydratase (n-C10:0) (__Ecoli_panGEMs__3HAD100)
   (R)-3-Hydroxydecanoyl-[acyl-carrier protein] → H2O + Trans-Dec-2-enoyl-[acyl-carrier protein]  (cytosol)
   Genes: FLPILCDE_01362 or FLPILCDE_00533

64. Trans-2-decenoyl-ACP isomerase (__Ecoli_panGEMs__T2DECAI)
   Trans-Dec-2-enoyl-[acyl-carrier protein] ⇌ Cis-dec-3-enoyl-[acyl-carrier protein] (n-C10:1)  (cytosol)
   Genes: FLPILCDE_01362

65. 3-oxoacyl-[acyl-carrier-protein] synthase (n-C12:1) (__Ecoli_panGEMs__3OAS121)
   Cis-dec-3-enoyl-[acyl-carrier protein] (n-C10:1) + hydron + Malonyl-[acyl-carrier protein] → 3-oxo-cis-dodec-5-enoyl-[acyl-carrier protein] + Acyl carrier protein + CO2  (cytosol)
   Genes: FLPILCDE_02751

66. 3-oxoacyl-[acyl-carrier-protein] reductase (n-C12:1) (__Ecoli_panGEMs__3OAR121)
   3-oxo-cis-dodec-5-enoyl-[acyl-carrier protein] + hydron + NADPH(4-) → (R)-3-hydroxy-cis-dodec-5-enoyl-[acyl-carrier protein] + NADP(3-)  (cytosol)
   Genes: FLPILCDE_01497

67. 3-hydroxyacyl-[acyl-carrier-protein] dehydratase (n-C12:1) (__Ecoli_panGEMs__3HAD121)
   (R)-3-hydroxy-cis-dodec-5-enoyl-[acyl-carrier protein] → H2O + Trans-3-cis-5-dodecenoyl-[acyl-carrier protein]  (cytosol)
   Genes: FLPILCDE_01362 or FLPILCDE_00533

68. Enoyl-[acyl-carrier-protein] reductase (NADPH) (n-C12:1) (__Ecoli_panGEMs__EAR121y)
   hydron + NADPH(4-) + Trans-3-cis-5-dodecenoyl-[acyl-carrier protein] → Cis-dodec-5-enoyl-[acyl-carrier protein] (n-C12:1) + NADP(3-)  (cytosol)
   Genes: FLPILCDE_01689

69. 3-oxoacyl-[acyl-carrier-protein] synthase (n-C14:1) (__Ecoli_panGEMs__3OAS141)
   Cis-dodec-5-enoyl-[acyl-carrier protein] (n-C12:1) + hydron + Malonyl-[acyl-carrier protein] → 3-oxo-cis-myristol-7-eoyl-[acyl-carrier protein] + Acyl carrier protein + CO2  (cytosol)
   Genes: FLPILCDE_02751

70. 3-oxoacyl-[acyl-carrier-protein] reductase (n-C14:1) (__Ecoli_panGEMs__3OAR141)
   3-oxo-cis-myristol-7-eoyl-[acyl-carrier protein] + hydron + NADPH(4-) → (R)-3-hydroxy-cis-myristol-7-eoyl-[acyl-carrier protein] + NADP(3-)  (cytosol)
   Genes: FLPILCDE_01497

71. 3-hydroxyacyl-[acyl-carrier-protein] dehydratase (n-C14:1) (__Ecoli_panGEMs__3HAD141)
   (R)-3-hydroxy-cis-myristol-7-eoyl-[acyl-carrier protein] → H2O + Trans-3-cis-7-myristoleoyl-[acyl-carrier protein]  (cytosol)
   Genes: FLPILCDE_01362 or FLPILCDE_00533

72. Enoyl-[acyl-carrier-protein] reductase (NADPH) (n-C14:1) (__Ecoli_panGEMs__EAR141y)
   hydron + NADPH(4-) + Trans-3-cis-7-myristoleoyl-[acyl-carrier protein] → NADP(3-) + Cis-tetradec-7-enoyl-[acyl-carrier protein] (n-C14:1)  (cytosol)
   Genes: FLPILCDE_01689

73. Glycerol-3-phosphate acyltransferase (C14:1) (__Ecoli_panGEMs__G3PAT141)
   sn-glycerol 3-phosphate(2-) + Cis-tetradec-7-enoyl-[acyl-carrier protein] (n-C14:1) → 1-tetradec-7-enoyl-sn-glycerol 3-phosphate + Acyl carrier protein  (cytosol)
   Genes: FLPILCDE_01498 and FLPILCDE_00034

74. 1-tetradec-7-enoyl-sn-glycerol 3-phosphate O-acyltransferase (n-C14:1) (__Ecoli_panGEMs__AGPAT141)
   1-tetradec-7-enoyl-sn-glycerol 3-phosphate + Cis-tetradec-7-enoyl-[acyl-carrier protein] (n-C14:1) → Acyl carrier protein + 1,2-ditetradec-7-enoyl-sn-glycerol 3-phosphate  (cytosol)
   Genes: FLPILCDE_03420

75. Acyl-[acyl-carrier-protein] synthetase  (n-C18:0) (__Ecoli_panGEMs__AACPS6)
   Acyl carrier protein + ATP(4-) + octadecanoate → adenosine 5'-monophosphate(2-) + Octadecanoyl-ACP (n-C18:0ACP) + diphosphate(3-)  (cytosol)
   Genes: FLPILCDE_01498 and FLPILCDE_03213

76. Glycerol-3-phosphate acyltransferase (C18:0) (__Ecoli_panGEMs__G3PAT180)
   sn-glycerol 3-phosphate(2-) + Octadecanoyl-ACP (n-C18:0ACP) → 1-stearoyl-sn-glycero-3-phosphate(2-) + Acyl carrier protein  (cytosol)
   Genes: FLPILCDE_01498 and FLPILCDE_00034

77. 1-octadecanoyl-sn-glycerol 3-phosphate O-acyltransferase (n-C18:0) (__Ecoli_panGEMs__AGPAT180)
   1-stearoyl-sn-glycero-3-phosphate(2-) + Octadecanoyl-ACP (n-C18:0ACP) → Acyl carrier protein + 1,2-dioctadecanoyl-sn-glycerol 3-phosphate  (cytosol)
   Genes: FLPILCDE_03420

78. Acyl-[acyl-carrier-protein] synthetase  (n-C12:0) (__Ecoli_panGEMs__AACPS7)
   Acyl carrier protein + ATP(4-) + dodecanoate → adenosine 5'-monophosphate(2-) + Dodecanoyl-ACP (n-C12:0ACP) + diphosphate(3-)  (cytosol)
   Genes: FLPILCDE_01498 and FLPILCDE_03213

79. 1-tetradecanoyl-sn-glycerol 3-phosphate O-acyltransferase (n-C12:0) (__Ecoli_panGEMs__AGPAT120)
   1-lauroyl-sn-glycerol 3-phosphate(2-) + Dodecanoyl-ACP (n-C12:0ACP) → Acyl carrier protein + 1,2-didodecanoyl-sn-glycerol 3-phosphate  (cytosol)
   Genes: FLPILCDE_03420

80. Phosphatidate phosphatase (n-C12:0) (__Ecoli_panGEMs__PAPA120)
   H2O + 1,2-didodecanoyl-sn-glycerol 3-phosphate → 1,2-dilauroyl-sn-glycerol + phosphate  (cytosol)
   Genes: FLPILCDE_01678

81. Diacylglycerol kinase (n-C12:0) (__Ecoli_panGEMs__DAGK120)
   1,2-dilauroyl-sn-glycerol + ATP(4-) → ADP(3-) + hydron + 1,2-didodecanoyl-sn-glycerol 3-phosphate  (cytosol)
   Genes: FLPILCDE_00035

82. CDP-diacylglycerol synthetase (n-C12:0) (__Ecoli_panGEMs__DASYN120)
   CTP(4-) + hydron + 1,2-didodecanoyl-sn-glycerol 3-phosphate → CDP-1,2-didodecanoylglycerol + diphosphate(3-)  (cytosol)
   Genes: FLPILCDE_01830 and FLPILCDE_01831

83. Phosphatidylglycerol synthase (n-C12:0) (__Ecoli_panGEMs__PGSA120)
   CDP-1,2-didodecanoylglycerol + sn-glycerol 3-phosphate(2-) → cytidine 5'-monophosphate(2-) + hydron + Phosphatidylglycerophosphate (didodecanoyl, n-C12:0)  (cytosol)
   Genes: FLPILCDE_02309

84. Phosphatidylglycerol phosphate phosphatase (n-C14:0) (__Ecoli_panGEMs__PGPP120)
   H2O + Phosphatidylglycerophosphate (didodecanoyl, n-C12:0) → Phosphatidylglycerol (didodecanoyl, n-C12:0) + phosphate  (cytosol)
   Genes: FLPILCDE_00766 or FLPILCDE_01678

85. Lysophospholipase L2 (acyltransferase, 2-acyl-glycerophosphoglycerol, n-C12:0) (__Ecoli_panGEMs__LPLIPAL2ATG120)
   2-Acyl-sn-glycero-3-phosphoglycerol (n-C12:0) + Phosphatidylglycerol (didodecanoyl, n-C12:0) → Acyl phosphatidylglycerol (n-C12:0) + sn-glycero-3-phosphoglycerol(1-)  (cytosol)
   Genes: FLPILCDE_04230

86. Lysophospholipase L2 (acyltransferase, 2-acyl-glycerophosphoethanolamine, n-C12:0) (__Ecoli_panGEMs__LPLIPAL2ATE120)
   2-Acyl-sn-glycero-3-phosphoethanolamine (n-C12:0) + Phosphatidylglycerol (didodecanoyl, n-C12:0) → Acyl phosphatidylglycerol (n-C12:0) + glycerophosphatidylethanolamine  (cytosol)
   Genes: FLPILCDE_04230

87. FAD reductase (__Ecoli_panGEMs__FADRx)
   FAD + hydron + NADH(2-) → FADH2(2-) + NAD(1-)  (cytosol)
   Genes: FLPILCDE_04247

88. Fe(III) reduction (__Ecoli_panGEMs__FE3Ri)
   FADH2(2-) + 2 iron(3+) → FAD + 2 iron(2+) + 2 hydron  (cytosol)
   Genes: FLPILCDE_04247

89. Sirohydrochlorin ferrochelatase (__Ecoli_panGEMs__SHCHF)
   iron(2+) + Sirohydrochlorin → 3 hydron + siroheme(8-)  (cytosol)
   Genes: FLPILCDE_03768

90. FMN reductase (__Ecoli_panGEMs__FMNRx2)
   FMN + hydron + NADPH(4-) → FMNH2(2-) + NADP(3-)  (cytosol)
   Genes: FLPILCDE_04247 or FLPILCDE_01345 or (FLPILCDE_03138 and FLPILCDE_03137)

91. FMNH2-dependent monooxygenase (__Ecoli_panGEMs__FDMO)
   FMNH2(2-) + isethionate + dioxygen → FMN + (Z)-1,2-ethenediol + H2O + hydron + sulfite  (cytosol)
   Genes: FLPILCDE_01343

92. Acid phosphatase (FMN) (__Ecoli_panGEMs__ACP1_FMN)
   FMN + H2O → phosphate + riboflavin  (cytosol)
   Genes: FLPILCDE_04218 or FLPILCDE_00795 or FLPILCDE_01206

93. Riboflavin kinase (__Ecoli_panGEMs__RBFK)
   ATP(4-) + riboflavin → ADP(3-) + FMN + hydron  (cytosol)
   Genes: FLPILCDE_00381

94. FMN reductase (__Ecoli_panGEMs__FMNRx)
   FMN + hydron + NADH(2-) → FMNH2(2-) + NAD(1-)  (cytosol)
   Genes: FLPILCDE_01345 or FLPILCDE_04247

95. FMNH2-dependent monooxygenase (ethanesulfonate) (__Ecoli_panGEMs__FDMO3)
   ethanesulfonate + FMNH2(2-) + dioxygen → acetaldehyde + FMN + H2O + hydron + sulfite  (cytosol)
   Genes: FLPILCDE_01343

96. 5,10-methylenetetrahydrofolate reductase (NADH) (__Ecoli_panGEMs__MTHFR2)
   2 hydron + (6R)-5,10-methylenetetrahydrofolate(2-) + NADH(2-) → 5-Methyltetrahydrofolate + NAD(1-)  (cytosol)
   Genes: FLPILCDE_04346

97. Methionine synthase (__Ecoli_panGEMs__METS)
   5-Methyltetrahydrofolate + L-homocysteine zwitterion → hydron + L-methionine + (6S)-5,6,7,8-tetrahydrofolate(2-)  (cytosol)
   Genes: FLPILCDE_00009 or FLPILCDE_04234

98. Beta-ketoacyl-ACP synthase (2) (__Ecoli_panGEMs__KAS15)
   acetyl-CoA(4-) + hydron + Malonyl-[acyl-carrier protein] → Acetoacetyl-ACP + CO2 + coenzyme A(4-)  (cytosol)
   Genes: FLPILCDE_01495

99. 3-oxoacyl-[acyl-carrier-protein] reductase (n-C4:0) (__Ecoli_panGEMs__3OAR40)
   Acetoacetyl-ACP + hydron + NADPH(4-) ⇌ (3R)-3-Hydroxyacyl-[acyl-carrier protein] + NADP(3-)  (cytosol)
   Genes: FLPILCDE_01497

100. 3-hydroxyacyl-[acyl-carrier-protein] dehydratase (n-C4:0) (__Ecoli_panGEMs__3HAD40)
   (3R)-3-Hydroxyacyl-[acyl-carrier protein] → But-2-enoyl-[acyl-carrier protein] + H2O  (cytosol)
   Genes: FLPILCDE_01362 or FLPILCDE_00533

101. Enoyl-[acyl-carrier-protein] reductase (NADPH) (n-C4:0) (__Ecoli_panGEMs__EAR40y)
   But-2-enoyl-[acyl-carrier protein] + hydron + NADPH(4-) → Butyryl-ACP (n-C4:0ACP) + NADP(3-)  (cytosol)
   Genes: FLPILCDE_01689

102. 3-oxoacyl-[acyl-carrier-protein] synthase (n-C6:0) (__Ecoli_panGEMs__3OAS60)
   Butyryl-ACP (n-C4:0ACP) + hydron + Malonyl-[acyl-carrier protein] → 3-Oxohexanoyl-[acyl-carrier protein] + Acyl carrier protein + CO2  (cytosol)
   Genes: FLPILCDE_01499 or FLPILCDE_02751

103. 3-oxoacyl-[acyl-carrier-protein] reductase (n-C6:0) (__Ecoli_panGEMs__3OAR60)
   3-Oxohexanoyl-[acyl-carrier protein] + hydron + NADPH(4-) ⇌ (R)-3-Hydroxyhexanoyl-[acyl-carrier protein] + NADP(3-)  (cytosol)
   Genes: FLPILCDE_01497

104. 3-hydroxyacyl-[acyl-carrier-protein] dehydratase (n-C6:0) (__Ecoli_panGEMs__3HAD60)
   (R)-3-Hydroxyhexanoyl-[acyl-carrier protein] → H2O + Trans-Hex-2-enoyl-[acyl-carrier protein]  (cytosol)
   Genes: FLPILCDE_01362 or FLPILCDE_00533

105. Enoyl-[acyl-carrier-protein] reductase (NADPH) (n-C6:0) (__Ecoli_panGEMs__EAR60y)
   hydron + NADPH(4-) + Trans-Hex-2-enoyl-[acyl-carrier protein] → Hexanoyl-ACP (n-C6:0ACP) + NADP(3-)  (cytosol)
   Genes: FLPILCDE_01689

106. 3-oxoacyl-[acyl-carrier-protein] synthase (n-C8:0) (__Ecoli_panGEMs__3OAS80)
   hydron + Hexanoyl-ACP (n-C6:0ACP) + Malonyl-[acyl-carrier protein] → 3-Oxooctanoyl-[acyl-carrier protein] + Acyl carrier protein + CO2  (cytosol)
   Genes: FLPILCDE_02751 or FLPILCDE_01499

107. 3-oxoacyl-[acyl-carrier-protein] reductase (n-C8:0) (__Ecoli_panGEMs__3OAR80)
   3-Oxooctanoyl-[acyl-carrier protein] + hydron + NADPH(4-) ⇌ (R)-3-Hydroxyoctanoyl-[acyl-carrier protein] + NADP(3-)  (cytosol)
   Genes: FLPILCDE_01497

108. 3-hydroxyacyl-[acyl-carrier-protein] dehydratase (n-C8:0) (__Ecoli_panGEMs__3HAD80)
   (R)-3-Hydroxyoctanoyl-[acyl-carrier protein] → H2O + Trans-Oct-2-enoyl-[acyl-carrier protein]  (cytosol)
   Genes: FLPILCDE_01362 or FLPILCDE_00533

109. Enoyl-[acyl-carrier-protein] reductase (NADPH) (n-C8:0) (__Ecoli_panGEMs__EAR80y)
   hydron + NADPH(4-) + Trans-Oct-2-enoyl-[acyl-carrier protein] → NADP(3-) + Octanoyl-ACP (n-C8:0ACP)  (cytosol)
   Genes: FLPILCDE_01689

110. Fatty-acyl-ACP hydrolase (__Ecoli_panGEMs__FA80ACPHi)
   H2O + Octanoyl-ACP (n-C8:0ACP) → Acyl carrier protein + hydron + octanoate  (cytosol)
   Genes: FLPILCDE_00752

111. CDP-diacylglycerol synthetase (n-C16:1) (__Ecoli_panGEMs__DASYN161)
   CTP(4-) + hydron + 1,2-dihexadec-9-enoyl-sn-glycerol 3-phosphate → CDP-1,2-dihexadec-9-enoylglycerol + diphosphate(3-)  (cytosol)
   Genes: FLPILCDE_00528

112. CDP-Diacylglycerol pyrophostatase (n-C16:1) (__Ecoli_panGEMs__CDAPPA161)
   CDP-1,2-dihexadec-9-enoylglycerol + H2O → cytidine 5'-monophosphate(2-) + 2 hydron + 1,2-dihexadec-9-enoyl-sn-glycerol 3-phosphate  (cytosol)
   Genes: FLPILCDE_04323

113. Phosphatidate phosphatase (n-C16:1) (__Ecoli_panGEMs__PAPA161)
   H2O + 1,2-dihexadec-9-enoyl-sn-glycerol 3-phosphate → 1,2-di-palmitoleoyl-2-sn-glycerol + phosphate  (cytosol)
   Genes: FLPILCDE_01678

114. Diacylglycerol kinase (n-C16:1) (__Ecoli_panGEMs__DAGK161)
   1,2-di-palmitoleoyl-2-sn-glycerol + ATP(4-) → ADP(3-) + hydron + 1,2-dihexadec-9-enoyl-sn-glycerol 3-phosphate  (cytosol)
   Genes: FLPILCDE_00035

115. Ribonucleoside-diphosphate reductase (ADP) (glutaredoxin) (__Ecoli_panGEMs__RNDR1b)
   ADP(3-) + Glutaredoxin (reduced) → dADP(3-) + Glutaredoxin (oxidized) + H2O  (cytosol)
   Genes: (FLPILCDE_03048 and FLPILCDE_03049 and FLPILCDE_01469) or (FLPILCDE_03048 and FLPILCDE_03049 and FLPILCDE_04016) or (FLPILCDE_01256 and FLPILCDE_03048 and FLPILCDE_03049) or (FLPILCDE_03048 and FLPILCDE_03049 and FLPILCDE_02046)